2676753.3 (emmamglass/bacterialvaginosis_interactions): Drug metabolism - other enzymes
Organism: Bifidobacteriaceae bacterium NR043
6 reactions and 5 genes.
The model file names no subsystems; reactions are grouped by the subsystem or pathway that their identifiers have in BiGG, VMH, KEGG or MetaCyc, so a group may be only a fragment of its pathway.
The model names genes by KEGG entries, such as atm:ANT_25940. These are probably homologs, not this organism's own genes.

1. 5-fluorouridine:phosphate alpha-D-ribosyltransferase (rxn11757_c), EC 2.4.2.3
   5-FU + Ribose 1-phosphate => 5-Fluorouridine + Phosphate  (cytosol)
   Genes: atm:ANT_25940

2. 6-Methylthiopurine 5'-Monophosphate Ribonucleotide:Diphosphate Phospho-D-Ribosyltransferase (rxn11766_c), EC 2.4.2.8
   6-Methylmercaptopurine + PRPP <=> 6-Methylthioinosine-5'-monophosphate + PPi + H+  (cytosol)
   Genes: gva:HMPREF0424_1133

3. 6-Thioinosine 5'-Monophosphate:Diphosphate Phospho-D-Ribosyltransferase (rxn11765_c), EC 2.4.2.8
   Mercaptopurine + PRPP <=> 6-Thioinosine 5'-monophosphate + PPi + H+  (cytosol)
   Genes: gva:HMPREF0424_1133

4. 6-thioinosine 5'-monophosphate:NAD+ oxidoreductase (rxn11768_c), EC 1.1.1.205
   6-Thioinosine 5'-monophosphate + H2O + NAD <=> 6-Thioxanthine 5'-monophosphate + NADH + H+  (cytosol)
   Genes: gva:HMPREF0424_1082 or gva:HMPREF0424_0814

5. 6-Thioxanthine 5'-Monophosphate:L-Glutamine Amido-Ligase (Amp-Forming) (rxn11772_c), EC 6.3.5.2
   H2O + ATP + L-Glutamine + 6-Thioxanthine 5'-monophosphate <=> 6-Thioguanosine monophosphate + PPi + AMP + L-Glutamate + 3 H+  (cytosol)
   Genes: gva:HMPREF0424_0626

6. 6-Thioguanosine Monophosphate:Diphosphate Phospho-D-Ribosyltransferase (rxn11773_c), EC 2.4.2.8
   Thioguanine + PRPP <=> 6-Thioguanosine monophosphate + PPi + H+  (cytosol)
   Genes: gva:HMPREF0424_1133